Generic genome-scale metabolic model of Homo sapiens (WalhoutLab/eFPA): Glycerophospholipid metabolism
Organism: Homo sapiens
106 reactions and 114 genes.

1. HMR_0448, EC 2.7.1.30
   ATP + glycerol → ADP + H+ + sn-glycerol-3-phosphate  (mitochondria)
   Genes: GK5 or GK2 or GK or GK3
   Evidence: PMID 6316940

2. HMR_0579, EC 2.3.1.15
   sn-glycerol-3-phosphate + acyl-CoA pool → CoA + 1-acylglycerol-3P pool  (mitochondria)
   Genes: GPAM or GPAT3 or GPAT4 or GPAT2
   Evidence: PMID 12573444, 17170135, 17389595

3. HMR_0580, EC 2.3.1.51
   1-acylglycerol-3P pool + acyl-CoA pool → CoA + phosphatidate-CL pool  (mitochondria)
   Genes: ABHD5 or AGPAT4 or MBOAT2 or AGPAT5 or AGPAT3 or AGPAT2 or MBOAT1 or LCLAT1 or AGPAT1
   Evidence: PMID 16620771

4. HMR_0581, EC 2.7.7.41
   CTP + H+ + phosphatidate-CL pool → CDP-diacylglycerol-CL pool + PPi  (mitochondria)
   Genes: CDS2 or CDS1
   Evidence: PMID 1330695, 9115637

5. CDP-Diacylglycerol-Glycerol-3-Phosphate 3-Phosphatidyltransferase (HMR_0582), EC 2.7.8.5
   CDP-diacylglycerol-CL pool + sn-glycerol-3-phosphate → CMP + H+ + PGP-CL pool  (mitochondria)
   Genes: PGS1
   Evidence: PMID 10799718, 12531542, 566612

6. HMR_0584, EC 3.1.3.27
   H2O + PGP-CL pool → PG-CL pool + Pi  (mitochondria)
   Evidence: PMID 10799718, 12531542, 566612

7. CDP-Diacylglycerol:Phosphatidylglycerol 3-Phosphatidyltransferase (HMR_0586), EC 2.7.8.-
   CDP-diacylglycerol-CL pool + PG-CL pool → CL pool + CMP + H+  (mitochondria)
   Genes: CRLS1
   Evidence: PMID 10799718, 12531542, 1550861, 566612, 7833797

8. HMR_0481, EC 1.1.1.8
   DHAP + H+ + NADH → NAD+ + sn-glycerol-3-phosphate  (peroxisome)
   Genes: GPD1L or GPD1
   Evidence: PMID 17045662, 7772607

9. HMR_0484
   CDP-glycerol + H2O ⇌ CMP + 2 H+ + sn-glycerol-3-phosphate  (cytosol)
   Genes: ADPRM

10. HMR_0483, EC 1.1.5.3
   sn-glycerol-3-phosphate [cytosol] + ubiquinone [mitochondria] → DHAP [cytosol] + ubiquinol [mitochondria]
   Genes: GPD2
   Evidence: PMID 11955283, 2115809, 2923620, 3338458, 340460, 8401296, 8549872, 8579375, 9171333, 9244403, 9559543

11. HMR_0478, EC 1.1.1.94
   DHAP + H+ + NADPH → NADP+ + sn-glycerol-3-phosphate  (cytosol)
   Genes: GPD1
   Evidence: PMID 16460752

12. HMR_0482, EC 1.1.5.3
   FAD + sn-glycerol-3-phosphate → DHAP + FADH2  (cytosol)
   Genes: GPD2

13. HMR_0479, EC 1.1.1.8
   DHAP + H+ + NADH → NAD+ + sn-glycerol-3-phosphate  (cytosol)
   Genes: GPD1L or GPD1
   Evidence: PMID 17045662, 7772607

14. Phosphatidyl-CMP: Glycerophosphate Phosphatidyltransferase (PGPPT), EC 2.7.8.11
   sn-glycerol-3-phosphate + CDP-diacylglycerol-CL pool → CMP + H+ + PGP-CL pool  (cytosol)
   Genes: PGS1
   Evidence: PMID 10799718

15. Phosphatidylglycerol Phosphate Phosphatase (Homo Sapiens) (PGPP_hs), EC 3.1.3.27
   H2O + PGP-CL pool → Pi + PG-CL pool  (cytosol)
   Genes: PTPMT1
   Evidence: PMID 10799718

16. Cardiolipin Synthase (Homo Sapiens) (CLS_hs), EC 2.3.1.21
   PG-CL pool + CDP-diacylglycerol-CL pool → CL pool + CMP + H+  (cytosol)
   Genes: CRLS1
   Evidence: PMID 10799718

17. Alkaline Phosphatase (ALKP), EC 3.1.3.1
   DHAP + H2O → Pi + glycerone  (cytosol)
   Genes: ALPL or ALPP or ALPG or ALPI
   Evidence: PMID 3042787

18. HMR_0589, EC 2.3.1.51
   1-acylglycerol-3P pool + acyl-CoA pool → CoA + phosphatidate-LD-PC pool  (cytosol)
   Genes: ABHD5 or AGPAT4 or MBOAT2 or AGPAT5 or AGPAT3 or AGPAT2 or MBOAT1 or LCLAT1 or AGPAT1
   Evidence: PMID 16620771

19. Phosphatidate Phosphatase (HMR_0597), EC 3.1.3.4
   H2O + phosphatidate-LD-PC pool → 1,2-diacylglycerol-LD-PC pool + Pi  (cytosol)
   Genes: PLPP1 or LPIN2 or PLPPR2 or PLPPR4 or PLPPR3 or LPIN3 or LPIN1 or PLPP2 or PLPP5 or PLPP3 or PLPP4
   Evidence: PMID 8403799, 9370313

20. Diacylglycerol Cholinephosphotransferase (HMR_0625), EC 2.7.8.2
   1,2-diacylglycerol-LD-PC pool + CDP-choline → CMP + H+ + PC-LD pool  (cytosol)
   Genes: CHPT1 or CEPT1
   Evidence: PMID 3029085, 6295501

21. HMR_0623, EC 2.7.8.29
   PC-LD pool + serine → choline + PS-LD pool  (cytosol)
   Genes: PTDSS1
   Evidence: PMID 10718344, 10600531

22. HMR_0636, EC 2.7.1.32
   ATP + choline → ADP + H+ + phosphocholine  (cytosol)
   Genes: CHKB or CHKA
   Evidence: PMID 11964179, 1618328, 199433, 9370318

23. HMR_0638, EC 2.7.7.15
   CTP + H+ + phosphocholine → CDP-choline + PPi  (cytosol)
   Genes: PCYT1B or PCYT1A
   Evidence: PMID 10480912, 2557076, 8385107, 9593753

24. HMR_0468, EC 2.7.8.2
   1,2-diacylglycerol-bile-PC pool + CDP-choline → bile-PC pool + CMP + H+  (cytosol)
   Genes: CHPT1 or CEPT1
   Evidence: PMID 3029085, 6295501

25. HMR_8424, EC 3.1.3.75
   H2O + phosphocholine → choline + Pi  (cytosol)
   Genes: PHOSPHO1

26. HMR_0640, EC 2.3.1.6
   acetyl-CoA + choline → acetylcholine + CoA  (cytosol)
   Genes: CHAT

27. Acetylcholinesterase (HMR_0641), EC 3.1.1.7, 3.1.1.8
   acetylcholine + H2O → acetate + choline + H+  (cytosol)
   Genes: ACHE or BCHE

28. HMR_0627, EC 4.1.1.65
   H+ + PS-LD pool → CO2 + PE-LD pool  (cytosol)
   Genes: PISD

29. HMR_0622, EC 2.7.8.29
   PE-LD pool + serine → ethanolamine + PS-LD pool  (cytosol)
   Genes: PTDSS2
   Evidence: PMID 15052332

30. HMR_0647, EC 4.3.1.7
   ethanolamine → acetaldehyde + H+ + NH3  (cytosol)

31. HMR_0648, EC 2.7.1.82
   ATP + ethanolamine → ADP + ethanolamine-phosphate + H+  (cytosol)
   Genes: CHKB or CHKA or ETNK1 or ETNK2
   Evidence: PMID 216713, 9370318

32. HMR_0649, EC 3.1.3.75
   ethanolamine-phosphate + H2O → ethanolamine + Pi  (cytosol)
   Genes: PHOSPHO1
   Evidence: PMID 14983068

33. HMR_0651, EC 2.7.7.14
   CTP + ethanolamine-phosphate + H+ → CDP-ethanolamine + PPi  (cytosol)
   Genes: PCYT2
   Evidence: PMID 8385107

34. Ethanolaminephosphotransferase (HMR_0614), EC 2.7.8.1
   1,2-diacylglycerol-LD-PE pool + CDP-ethanolamine → CMP + H+ + PE-LD pool  (cytosol)
   Genes: CEPT1 or SELENOI
   Evidence: PMID 17132865

35. Phospholipase D (HMR_0642), EC 3.1.4.4
   H2O + PE-LD pool → ethanolamine + H+ + phosphatidate-LD-PE pool  (cytosol)
   Genes: PLD1 or PLD3 or PLD2 or PLD4
   Evidence: PMID 1869526

36. Phosphatidate Phosphatase (HMR_0598), EC 3.1.3.4
   H2O + phosphatidate-LD-PE pool → 1,2-diacylglycerol-LD-PE pool + Pi  (cytosol)
   Genes: PLPP1 or LPIN2 or PLPPR2 or PLPPR4 or PLPPR3 or LPIN3 or LPIN1 or PLPP2 or PLPP5 or PLPP3 or PLPP4
   Evidence: PMID 8403799, 9370313

37. HMR_0643, EC 3.1.1.4
   H2O + PE-LD pool → 1-acyl-PE pool + H+ + fatty acid pool  (cytosol)
   Genes: PLA2G10 or PLA2G3 or PLA2G4C or PLA2G4A or PLA2G2D or PLA2G12A or PLA2G5 or PLA2G12B or PLA2G2F or PLA2G4D or PLB1 or PLA2G4F or JMJD7-PLA2G4B or PLA2G1B or PLAAT3 or PLA2G6 or PLA2G2C or PLA2G4E or PLA2G2A or PLA2G2E or PLA2G4B

38. HMR_0644, EC 2.3.1.23
   1-acyl-PE pool + acyl-CoA pool → CoA + PE-LD pool  (cytosol)
   Genes: LPCAT2 or LPCAT3 or LPCAT1 or LPCAT4

39. S-Adenosyl-L-Methionine:Phosphatidylethanolamine N-Methyltransferase (HMR_0653), EC 2.1.1.17
   PE-LD pool + SAM → H+ + PE-NME-LD pool + SAH  (cytosol)
   Genes: PEMT

40. S-Adenosyl-L-Methionine:Phosphatidyl-N-Methylethanolamine N-Methyltransferase (HMR_0654), EC 2.1.1.17
   PE-NME-LD pool + SAM → H+ + PPE-NME2-LD pool + SAH  (cytosol)
   Genes: PEMT
   Evidence: PMID 12431977

41. S-Adenosyl-L-Methionine:Phosphatidyl-N-Dimethylethanolamine N-Methyltransferase (HMR_0657), EC 2.1.1.17
   PPE-NME2-LD pool + SAM → H+ + PC-LD pool + SAH  (cytosol)
   Genes: PEMT
   Evidence: PMID 12431977

42. Phospholipase D (HMR_0629), EC 3.1.4.4
   H2O + PC-LD pool → choline + H+ + phosphatidate-LD-PC pool  (cytosol)
   Genes: PLD1 or PLD3 or PLD2 or PLD4 or PLD6
   Evidence: PMID 10425394, 10818442, 1869526

43. HMR_0630, EC 3.1.1.4
   H2O + PC-LD pool → 2-lysolecithin pool + H+ + fatty acid pool  (cytosol)
   Genes: PLA2G10 or PLA2G3 or PLA2G4C or PLA2G4A or PLA2G2D or PLA2G12A or PLA2G5 or PLA2G12B or PLA2G2F or PLA2G4D or PLB1 or PLA2G4F or JMJD7-PLA2G4B or PLA2G1B or PLAAT3 or PLA2G6 or PLA2G2C or PLA2G4E or PLA2G2A or PLA2G2E or PLA2G4B
   Evidence: PMID 11275266, 14744027, 7356635

44. HMR_0632, EC 2.3.1.23
   2-lysolecithin pool + acyl-CoA pool → CoA + PC-LD pool  (cytosol)
   Genes: LPCAT2 or LPCAT3 or LPCAT1 or LPCAT4

45. Phosphatidylcholine:Sterol O-Acyltransferase (HMR_0634), EC 2.3.1.43
   cholesterol + PC-LD pool → 2-lysolecithin pool + cholesterol-ester pool  (cytosol)
   Genes: LCAT
   Evidence: PMID 4335615, 4340992, 9829992

46. HMR_0633, EC 3.1.1.5
   2-lysolecithin pool + H2O → H+ + sn-glycerol-3-PC + fatty acid pool  (cytosol)
   Genes: LYPLA2 or PNPLA6 or PLA2G15 or LGALS13 or CLC or PLA2G4A or LYPLA1 or PNPLA7 or PNPLA8 or PLB1 or ASPG or CLCF1

47. HMR_0635, EC 3.1.4.2
   H2O + sn-glycerol-3-PC → choline + H+ + sn-glycerol-3-phosphate  (cytosol)
   Genes: GPCPD1

48. Sn-Glycero-3-Phosphocholine Cholinephosphohydrolase (HMR_9805), EC 3.1.4.38
   H2O + sn-glycerol-3-PC → glycerol + H+ + phosphocholine  (cytosol)
   Genes: ENPP6

49. HMR_0450, EC 2.7.1.30
   ATP + glycerol → ADP + H+ + sn-glycerol-3-phosphate  (cytosol)
   Genes: GK5 or GK2 or GK or GK3
   Evidence: PMID 15845384, 6316940

50. Glycerophosphocholine Phosphodiesterase (GPDDACHOL), EC 3.1.4.2
   H2O + sn-glycerol-3-PC → choline + H+ + Glycerol 2-Phosphate  (cytosol)
   Genes: GPCPD1
   Evidence: PMID 182119, 3829393

51. HMR_7597
   alkyl-glycerone-3-phosphate + 2 H+ + NADPH + fatty acid pool → 2-acyl-1-alkyl-sn-glycero-3-phosphate + H2O + NADP+  (cytosol)

52. HMR_0645, EC 3.1.1.5
   1-acyl-PE pool + H2O → H+ + sn-glycerol-3-PE + fatty acid pool  (cytosol)
   Genes: LYPLA2 or PNPLA6 or PLA2G15 or LGALS13 or CLC or PLA2G4A or LYPLA1 or PNPLA7 or PNPLA8 or PLB1 or ASPG or CLCF1

53. HMR_0646, EC 3.1.4.2
   H2O + sn-glycerol-3-PE → ethanolamine + H+ + sn-glycerol-3-phosphate  (cytosol)
   Genes: GPCPD1

54. HMR_0615, EC 2.7.8.1
   1,2-diacylglycerol-LD-PS pool + CDP-ethanolamine → CMP + H+ + PE-PS-LD pool  (cytosol)
   Genes: CEPT1 or SELENOI
   Evidence: PMID 17132865

55. HMR_0616, EC 4.1.1.65
   CO2 + PE-PS-LD pool → H+ + PS-LD pool  (cytosol)
   Genes: PISD
   Evidence: PMID 15052332, 6859873, 9211308

56. HMR_0660, EC 3.1.4.4
   H2O + PS-LD pool → H+ + phosphatidate-LD-PS pool + serine  (cytosol)
   Genes: PLD1 or PLD3 or PLD2 or PLD4
   Evidence: PMID 11182251

57. HMR_0599, EC 3.1.3.4
   H2O + phosphatidate-LD-PS pool → 1,2-diacylglycerol-LD-PS pool + Pi  (cytosol)
   Genes: PLPP1 or LPIN2 or PLPPR2 or PLPPR4 or PLPPR3 or LPIN3 or LPIN1 or PLPP2 or PLPP5 or PLPP3 or PLPP4
   Evidence: PMID 8403799, 9370313

58. HMR_4627, EC 2.1.1.103
   ethanolamine-phosphate + SAM → H+ + N-methylethanolamine-phosphate + SAH  (cytosol)
   Genes: CYP27A1
   Evidence: PMID 2403362

59. HMR_4838, EC 2.1.1.103
   N-methylethanolamine-phosphate + SAM → 2 H+ + phosphodimethylethanolamine + SAH  (cytosol)
   Genes: CYP27A1
   Evidence: PMID 2403362

60. HMR_4839, EC 2.1.1.103
   phosphodimethylethanolamine + SAM → phosphocholine + SAH  (cytosol)
   Genes: CYP27A1
   Evidence: PMID 2403362

61. HMR_0590, EC 2.3.1.51
   1-acylglycerol-3P pool + acyl-CoA pool → CoA + phosphatidate-LD-PE pool  (cytosol)
   Genes: ABHD5 or AGPAT4 or MBOAT2 or AGPAT5 or AGPAT3 or AGPAT2 or MBOAT1 or LCLAT1 or AGPAT1
   Evidence: PMID 16620771

62. HMR_0591, EC 2.3.1.51
   1-acylglycerol-3P pool + acyl-CoA pool → CoA + phosphatidate-LD-PS pool  (cytosol)
   Genes: ABHD5 or AGPAT4 or MBOAT2 or AGPAT5 or AGPAT3 or AGPAT2 or MBOAT1 or LCLAT1 or AGPAT1
   Evidence: PMID 16620771

63. HMR_0592, EC 2.3.1.51
   1-acylglycerol-3P pool + acyl-CoA pool → CoA + phosphatidate-LD-PI pool  (cytosol)
   Genes: ABHD5 or AGPAT4 or MBOAT2 or AGPAT5 or AGPAT3 or AGPAT2 or MBOAT1 or LCLAT1 or AGPAT1
   Evidence: PMID 16620771

64. HMR_0600, EC 3.1.3.4
   H2O + phosphatidate-LD-PI pool → 1,2-diacylglycerol-LD-PI pool + Pi  (cytosol)
   Genes: PLPP1 or LPIN2 or PLPPR2 or PLPPR4 or PLPPR3 or LPIN3 or LPIN1 or PLPP2 or PLPP5 or PLPP3 or PLPP4
   Evidence: PMID 8403799, 9370313

65. HMR_0607, EC 2.7.7.41
   CDP-diacylglycerol-LD-PI pool + PPi ⇌ CTP + H+ + phosphatidate-LD-PI pool  (cytosol)
   Genes: CDS2 or CDS1
   Evidence: PMID 1330695, 9370329

66. Phosphatidate Cytidylyltransferase (CDS), EC 2.7.7.41
   CTP + H+ + phosphatidate-LD-PI pool → CDP-diacylglycerol-LD-PI pool + PPi  (cytosol)
   Genes: CDS2 or CDS1

67. HMR_0610, EC 2.7.8.11
   CDP-diacylglycerol-LD-PI pool + inositol → CMP + H+ + PI pool  (cytosol)
   Genes: CDIPT
   Evidence: PMID 9370331

68. 1-Acylglycerol-3-Phosphate O-Acyltransferase (HMR_0593), EC 2.3.1.51
   1-acylglycerol-3P pool + acyl-CoA pool → CoA + phosphatidate-LD-SM pool  (cytosol)
   Genes: ABHD5 or AGPAT4 or MBOAT2 or AGPAT5 or AGPAT3 or AGPAT2 or MBOAT1 or LCLAT1 or AGPAT1
   Evidence: PMID 16620771

69. Phosphatidate Phosphatase (HMR_0601), EC 3.1.3.4
   H2O + phosphatidate-LD-SM pool → 1,2-diacylglycerol-LD-SM pool + Pi  (cytosol)
   Genes: PLPP1 or LPIN2 or PLPPR2 or PLPPR4 or PLPPR3 or LPIN3 or LPIN1 or PLPP2 or PLPP5 or PLPP3 or PLPP4
   Evidence: PMID 8403799, 9370313

70. HMR_0594, EC 2.3.1.51
   1-acylglycerol-3P-bile-PC pool + acyl-CoA-bile-PC pool → CoA + phosphatidate-bile-PC pool  (cytosol)
   Genes: ABHD5 or AGPAT4 or MBOAT2 or AGPAT5 or AGPAT3 or AGPAT2 or MBOAT1 or LCLAT1 or AGPAT1
   Evidence: PMID 16620771

71. HMR_0602, EC 3.1.3.4
   H2O + phosphatidate-bile-PC pool → 1,2-diacylglycerol-bile-PC pool + Pi  (cytosol)
   Genes: PLPP1 or LPIN2 or PLPPR2 or PLPPR4 or PLPPR3 or LPIN3 or LPIN1 or PLPP2 or PLPP5 or PLPP3 or PLPP4
   Evidence: PMID 15258914, 17463059

72. HMR_0613, EC 2.7.8.11
   CDP-diacylglycerol-LD-PI pool + inositol → CMP + H+ + PI pool  (endoplasmic reticulum)
   Genes: CDIPT
   Evidence: PMID 9370331

73. HMR_7591, EC 1.1.1.2
   NADP+ + 1-acylglycerol-3P pool ⇌ acylglycerone-phosphate + H+ + NADPH  (cytosol)
   Genes: AKR1A1
   Evidence: PMID 7669785

74. HMR_7594, EC 2.5.1.26
   acylglycerone-phosphate + Hydroxy Alkyl Chain → alkyl-glycerone-3-phosphate + H+ + fatty acid pool  (peroxisome)
   Genes: AGPS

75. HMR_7601, EC 1.14.99.19
   1-alkyl-2-acylglycerophosphoethanolamine + H+ + NADPH + O2 → 2 H2O + NADP+ + O-1-alk-1-enyl-2-acyl-sn-glycero-3-phosphoethanolamine  (cytosol)

76. HMR_7612, EC 3.1.1.47
   2-acetyl-1-alkyl-sn-glycero-3-phosphocholine + H2O → 1-organyl-2-lyso-sn-glycero-3-phosphocholine + acetate + H+  (extracellular)
   Genes: PLA2G7

77. ATP:Glycerone Phosphotransferase (HMR_7755), EC 2.7.1.29
   ATP + glycerone → ADP + DHAP + H+  (extracellular)
   Genes: TKFC

78. HMR_8362, EC 2.3.1.6
   acetylcholine + CoA ⇌ acetyl-CoA + choline  (nucleus)
   Genes: CHAT

79. HMR_8421, EC 3.1.1.7, 3.1.1.8
   acetylcholine + H2O → acetate + choline + H+  (extracellular)
   Genes: ACHE or BCHE

80. HMR_8519, EC 3.1.1.47
   2-acetyl-1-alkyl-sn-glycero-3-phosphocholine + H2O → 1-alkyl-2-lysoglycerol-3-phosphocholine + acetate + H+  (extracellular)
   Genes: PLA2G7

81. HMR_8522
   1-radyl-2-acyl-sn-glycero-3-phosphocholine + H2O → 1-alkyl-2-lysoglycerol-3-phosphocholine + H+ + fatty acid pool  (cytosol)

82. HMR_8521
   1-alkyl-2-lysoglycerol-3-phosphocholine + acetyl-CoA → 2-acetyl-1-alkyl-sn-glycero-3-phosphocholine + CoA  (cytosol)
   Genes: LPCAT2 or LPCAT1 or LPCAT4

83. HMR_7611, EC 3.1.1.47
   2-acetyl-1-alkyl-sn-glycero-3-phosphocholine + H2O → 1-organyl-2-lyso-sn-glycero-3-phosphocholine + acetate + H+  (cytosol)
   Genes: PAFAH1B1 or PAFAH1B3 or PAFAH2 or ASPG or PAFAH1B2

84. HMR_7613, EC 2.3.1.67
   1-organyl-2-lyso-sn-glycero-3-phosphocholine + acetyl-CoA → 2-acetyl-1-alkyl-sn-glycero-3-phosphocholine + CoA  (cytosol)
   Genes: LPCAT2 or LPCAT1

85. HMR_8518, EC 3.1.1.47
   2-acetyl-1-alkyl-sn-glycero-3-phosphocholine + H2O → 1-alkyl-2-lysoglycerol-3-phosphocholine + acetate + H+  (cytosol)
   Genes: PAFAH1B1 or PAFAH1B3 or PAFAH2 or ASPG or PAFAH1B2

86. RE3378C, EC 1.14.14.1
   1-alkyl-2-lysoglycerol-3-phosphocholine + H2O → choline + H+ + 1-Alkyl-Sn-Glycerol 3-Phosphate  (cytosol)

87. RE3039C
   acetyl-CoA + 1-Alkyl-Sn-Glycerol 3-Phosphate ⇌ CoA + 1-Alkyl-2-Acetyl-Sn-Glycerol 3-Phosphate  (cytosol)

88. Alkylacetylglycerophosphatase (RE3045C), EC 3.1.3.59
   H2O + 1-Alkyl-2-Acetyl-Sn-Glycerol 3-Phosphate ⇌ 1-alkyl-2-acetyl-sn-glycerol + Pi  (cytosol)
   Evidence: PMID 8786821

89. HMR_8523, EC 3.1.4.4
   H2O + PC-LD pool → choline + H+ + phosphatidate-LD-PC pool  (Golgi apparatus)
   Genes: PLD1 or PLD3 or PLD2 or PLD4

90. Phosphatidate Cytidylyltransferase (CDSm), EC 2.7.7.41
   CTP + H+ + phosphatidate-LD-PI pool → PPi + CDP-diacylglycerol-LD-PI pool  (mitochondria)
   Genes: CDS2 or CDS1

91. Diacylglycerol Phosphate Kinase (Homo Sapiens) (DAGKn_hs), EC 2.7.1.107
   1,2-diacylglycerol-LD-TAG pool + ATP ⇌ ADP + H+ + phosphatidate-LD-TAG pool  (nucleus)
   Genes: DGKZ or DGKI

92. Phosphatidylethanolamine N-Methyltransferase (PETOHMr_hs), EC 2.1.1.17
   PE-LD pool + 3 SAM → 3 H+ + PC-LD pool + 3 SAH  (endoplasmic reticulum)
   Genes: PEMT
   Evidence: PMID 9989271

93. HMR_8525, EC 3.1.4.4
   H2O + PC-LD pool → choline + H+ + phosphatidate-LD-PC pool  (endoplasmic reticulum)
   Genes: PLD1 or PLD3 or PLD2 or PLD4

94. Phosphatidylserine Decarboxylase (PSDm_hs), EC 4.1.1.65
   H+ + PS-LD pool → CO2 + PE-LD pool  (mitochondria)
   Genes: PISD
   Evidence: PMID 15052331, 9370338

95. Phosphatidylethanolamine N-Methyltransferase (PETOHMm_hs), EC 2.1.1.17
   PE-LD pool + 3 SAM → 3 H+ + 3 SAH + PC-LD pool  (mitochondria)
   Genes: PEMT
   Evidence: PMID 9989271

96. Choline Phosphatase (PCHOLPm_hs), EC 3.1.4.4
   H2O + PC-LD pool → choline + H+ + phosphatidate-LD-PC pool  (mitochondria)
   Genes: PLD1
   Evidence: PMID 11481335, 8530346

97. Phosphatidylethanolamine N-Methyltransferase (RE0066M), EC 2.1.1.17
   SAM + Phosphatidyl-N-Methylethanolamine → 2 H+ + SAH + Phosphatidyl-N-Dimethylethanolamine  (mitochondria)
   Genes: PEMT
   Evidence: PMID 12431977

98. Phosphatidylethanolamine N-Methyltransferase (RE3511M), EC 2.1.1.17
   SAM + Phosphatidyl-N-Dimethylethanolamine → SAH + PC-LD pool  (mitochondria)
   Genes: PEMT
   Evidence: PMID 12431977

99. Phosphatidylethanolamine N-Methyltransferase (RE0066R), EC 2.1.1.17
   SAM + Phosphatidyl-N-Methylethanolamine → 2 H+ + SAH + Phosphatidyl-N-Dimethylethanolamine  (endoplasmic reticulum)
   Genes: PEMT
   Evidence: PMID 12431977

100. Phosphatidylethanolamine N-Methyltransferase (RE3511R), EC 2.1.1.17
   SAM + Phosphatidyl-N-Dimethylethanolamine → PC-LD pool + SAH  (endoplasmic reticulum)
   Genes: PEMT
   Evidence: PMID 12431977

101. Alcohol Dehydrogenase (NADP+) (RE2911C), EC 1.1.1.2
   H+ + NADPH + 1-Acylglycerone 3-Phosphate → NADP+ + Lysophosphatidic Acid  (cytosol)
   Genes: AKR1A1
   Evidence: PMID 7669785

102. Alcohol Dehydrogenase (NADP+) (RE2977C), EC 1.1.1.2
   alkyl-glycerone-3-phosphate + H+ + NADPH → NADP+ + 1-Alkyl-Sn-Glycerol 3-Phosphate  (cytosol)
   Genes: AKR1A1
   Evidence: PMID 3615425

103. Phospholipase D (RE3301G), EC 3.1.4.4
   H2O + PS-LD pool → H+ + serine + phosphatidate-LD-PS pool  (Golgi apparatus)
   Genes: PLD1
   Evidence: PMID 11182251

104. Phospholipase D (RE3301R), EC 3.1.4.4
   H2O + PS-LD pool → H+ + serine + phosphatidate-LD-PS pool  (endoplasmic reticulum)
   Genes: PLD1
   Evidence: PMID 11182251

105. Secretion of VLDL (VLDL_HSSEC)
   Very Low Density Lipoprotein [cytosol] → Very Low Density Lipoprotein [extracellular]

106. Secretion of Chylomicron (CHYLO_HSSEC)
   Chylomicron Lipoprotein [cytosol] → Chylomicron Lipoprotein [extracellular]